SRR9220164.asm1 (Gibbons-Lab/2021_microbiome_course_data): genome-scale metabolic model of an organism or community that the file does not name
File SRR9220164.asm1.xml.gz in the GitHub repository Gibbons-Lab/2021_microbiome_course_data.
Description: This model was built with CarveMe version 1.5.1

The model has 3910 reactions, 2154 metabolites and 1589 genes. Metabolites by compartment: cytosol 1242, periplasm 466, extracellular space 446.
The model file names no subsystems; reactions are grouped by the subsystem or pathway that their identifiers have in BiGG, VMH, KEGG or MetaCyc, so a group may be only a fragment of its pathway.

Subsystems (reactions, genes):
- Exchange and demand reactions: 441, 0
- Transport, Inner Membrane: 404, 331
- Transport, Outer Membrane Porin: 282, 12
- Transport: 221, 260
- Alternate Carbon Metabolism: 208, 243
- Glycerophospholipid metabolism: 161, 29
- Cofactor and Prosthetic Group Biosynthesis: 160, 182
- Nucleotide Salvage Pathway: 150, 117
- Fatty Acid Metabolism: 141, 16
- Inorganic Ion Transport and Metabolism: 105, 117
- Transport, Outer Membrane: 86, 27
- PHAs Metabolism: 73, 3
- Transport, extracellular: 64, 77
- Oxidative Phosphorylation: 60, 118
- Arginine and proline metabolism: 58, 53
- Membrane Lipid Metabolism: 57, 23
- Reactions with no subsystem: 54, 49
- Cell Envelope Biosynthesis: 53, 40
- Nucleotide Metabolism: 47, 18
- Amino Acid Metabolism: 44, 20
- Murein Recycling: 38, 47
- Glycolysis / Gluconeogenesis: 32, 63
- Methionine Metabolism: 32, 30
- Purine and Pyrimidine Biosynthesis: 31, 35
- Nitrogen metabolism: 26, 31
- Tyrosine, Tryptophan, and Phenylalanine Metabolism: 24, 37
- Valine, leucine, and isoleucine metabolism: 23, 32
- Transport, ABC system: 23, 28
- Cofactor and Prosthetic Group Metabolism: 22, 28
- Alternate Carbon and Nitrogen source, Amines and Polyamines Metabolism: 21, 14
- Cysteine Metabolism: 20, 40
- Pyruvate metabolism: 20, 46
- Citric Acid Cycle: 19, 40
- Amino acids and related molecules: 18, 18
- Transport, solvent extrusion: 18, 10
- Threonine and Lysine Metabolism: 18, 31
- Glycine and Serine Metabolism: 17, 30
- Folate Metabolism: 17, 21
- Murein Biosynthesis: 16, 20
- Carbohydrates and related molecules: 16, 13
- Pentose phosphate pathway: 15, 28
- Alternate Carbon and Nitrogen source, Dipeptide Metabolism: 14, 2
- Starch and sucrose metabolism: 14, 14
- Butanoate metabolism: 14, 20
- ATP-driven transport: 13, 17
- Histidine metabolism: 13, 14
- Valine, leucine and isoleucine degradation: 12, 17
- Energy Production and Conversion: 11, 9
- Purine metabolism: 11, 9
- Lysine metabolism: 11, 11
- Xenobiotic tolerance: 11, 4
- Aromatic Compounds Degradation, Toluene Pathway: 10, 1
- Carbohydrate Metabolism: 10, 8
- Alanine and Aspartate Metabolism: 10, 20
- Alternate Carbon and Nitrogen source, D Amino acids Metabolism: 9, 2
- 4 hydroxyphenylacetate catabolism: 9, 6
- Glutamate metabolism: 9, 21
- Fructose and mannose metabolism: 8, 15
- Methylglyoxal Metabolism: 8, 16
- Lipid Metabolism: 8, 7
- Phenylalanine, tyrosine and tryptophan biosynthesis: 8, 8
- Aromatic Compound degradation: 8, 7
- Pyrimidine metabolism: 8, 7
- Phosphate and sulfur: 8, 3
- Anaplerotic Reactions: 8, 11
- Metabolite Repair: 8, 2
- Central Metabolism: 7, 12
- Lipids: 7, 12
- Fatty Acid Degradation: 7, 10
- Vitamins and Cofactor Biosynthesis: 7, 6
- Nucleotides: 7, 7
- Glycine, serine and threonine metabolism: 7, 15
- Secondary transporters: 7, 10
- Energy Metabolism: 7, 15
- Fatty acid activation: 7, 6
- Iron uptake and metabolism: 7, 9
- Glyoxylate Metabolism: 6, 12
- Propanoate metabolism: 6, 4
- Heavy Metal Tolerance: 6, 3
- Terpenoid backbone biosynthesis: 6, 4
- NAD Metabolism: 6, 7
- Polyprenyl Metabolism: 6, 4
- Nucleotides and nucleic acids: 5, 5
- Redox Metabolism: 5, 9
- PEP-dependent transporter: 5, 15
- Membrane bioenergetics: 5, 16
- Glyoxylate and dicarboxylate metabolism: 5, 11
- Folate biosynthesis: 5, 5
- Glycolysis: 4, 3
- Aromatic Acid Breakdown: 4, 7
- Lysine biosynthesis: 4, 2
- Selenoamino acid metabolism: 4, 6
- TCA cycle: 4, 7
- Sulfur metabolism: 4, 5
- Galactose metabolism: 4, 3
- Fatty acid synthesis: 4, 7
- Xylan Metabolism: 4, 1
- penicillin breakdown: 3, 4
- Riboflavin metabolism: 3, 7
- Phosphonate and phosphinate metabolism: 3, 1
- Purine metabolism (De novo): 3, 4
- Glycerolipid metabolism: 3, 10
- Vitamin B12 and protoheme metabolism: 3, 2
- Nicotinate and nicotinamide metabolism: 3, 2
- Cell Envelope Biosynthesis, Cellulose Metabolism: 3, 5
- Lysine degradation: 3, 4
- One carbon pool by folate: 3, 5
- Oxidoreduction of electron transfer metabolites: 3, 5
- Alternate Carbon source: 3, 4
- Glutathione metabolism: 3, 4
- Respiratory chain: 3, 11
- Inorganic polyphosphates metabolism: 3, 2
- Channel-type facilitator: 3, 10
- Cell Wall/Membrane/Envelope Metabolism: 3, 3
- Pantothenate and CoA biosynthesis: 2, 2
- Ubiquinone and other terpenoid-quinone biosynthesis: 2, 2
- Thiamine metabolism: 2, 2
- Coenzymes and prosthetic groups: 2, 2
- Stickland Reaction: 2, 2
- beta-Alanine metabolism: 2, 2
- Alternate Carbon and Nitrogen source, Ectoine Metabolism: 2, 2
- ROS Detoxification: 2, 4
- Glycerolipid Synthesis: 2, 2
- Other Amino Acid Metabolism: 2, 2
- Sulfite metabolism: 2, 4
- Putative Transporters: 2, 2
- Glucan Metabolism: 2, 1
- Tyrosine metabolism: 2, 2
- Transport of unknown mechanism: 2, 1
- Mannitol Metabolism: 2, 1
- Nitrite metabolism: 2, 2
- Biomass and maintenance functions: 2, 2
- Tryptophan metabolism: 2, 5
- Gluconeogenesis: 2, 4
- Phenylalanine metabolism: 2, 1
- Aminosugar metabolism: 2, 4
- Alternate Carbon: 1, 1
- Alanine, aspartate and glutamate metabolism: 1, 2
- Aromatic Compounds Degradation, B Ketoadipate pathway: 1, 2
- Benzoate degradation: 1, 2
- Urea cycle and metabolism of amino groups: 1, 1
- Cofactor and Prosthetic Group Biosynthesis, Thiamine Metabolism: 1, 0
- PHB byosynthesis: 1, 1
- Aminosugars metabolism: 1, 1
- Amino acid metabolism: Valine, Leucine and Isoleucine biosynthesis: 1, 3
- Alternate Carbon, Butanediol Metabolism: 1, 2
- Vitamins & Cofactor Biosynthesis: 1, 0
- IMP Biosynthesis: 1, 2
- Ubiquinone Biosynthesis: 1, 1
- Cofactor and Prosthetic Group Biosynthesis, Pantothenate and CoA Biosynthesis: 1, 1
- Urea cycle/amino group metabolism: 1, 1
- ARG transport: 1, 1
- Other function: 1, 1
- Carbon metabolism: 1, 2
- UTP/CTP de novo Synthesis: 1, 1
- Alternate Carbon, Ascorbate and Aldarate Metabolism: 1, 1
- Pyrimidine catabolism: 1, 2
- Methionine Salvage: 1, 0
- Methane metabolism: 1, 11
- Photosynthesis: 1, 2
- Cholesterol metabolism: 1, 3
- Calvin cycle/Pentose phosphate pathway: 1, 1
- Hydrogen production: 1, 2
- Phenylacetyl-CoA pathway: 1, 1
- Teichoic acid biosynthesis: 1, 1
- Citrate cycle (TCA cycle): 1, 1
- Fatty acid elongation: 1, 8
- Laminarine Metabolism: 1, 1
- Cofactor and Prosthetic Group Biosynthesis, Terpenoid backbone biosynthesis: 1, 1
- Inositol phosphate metabolism: 1, 1
- 1 2 Propanediol Catabolism: 1, 3
- Inositol Metabolism: 1, 2
- Cofactor biosynthesis: Folate biosynthesis: 1, 1
- Other: 1, 0
- NO3 transport: 1, 2
- Porphyrin and chlorophyll metabolism: 1, 1
- Aromatic Compounds Degradation, Phenylacetyl CoA Catabolom: 1, 0
- Pyruvate metabolism/TCA Reactions: 1, 1
- Glyoxylate Biosynthesis: 1, 0
- Aromatic Compounds Degradation, Homogentisate pathway: 1, 0
- Phosphonate and phosphate metabolism: 1, 2
- CoA Biosynthesis: 1, 1
- Amino acid metabolism: Proline and Arginine metabolism: 1, 0
- Translation: 1, 2
- Vitamin B6 metabolism: 1, 2
- Raffinose Metabolism: 1, 0
- siderophore biosynthesis: 1, 1
- superoxide radicals degradation: 1, 1
- FUM transport: 1, 1
- Sulfur Cysteine and methionine metabolism: 1, 1
- UREA CYCLE: 1, 1

Biomass reaction Biomass reaction: 0.000223 10-Formyltetrahydrofolate + 0.513689 L-Alanine + 0.000223 S-Adenosyl-L-methionine + 0.295792 L-Arginine + 0.241055 L-Asparagine + 0.241055 L-Aspartate + 54.1248 ATP + 0.005205 Calcium + 0.005205 Chloride + 0.000576 Coenzyme A + 0.0001 Co2+ + 0.133508 CTP + 0.000709 Copper + 0.09158 L-Cysteine + 0.026166 DATP + 0.027017 DCTP + 0.027017 DGTP + 0.026166 DTTP + 0.000223 Flavin adenine dinucleotide oxidized + 0.006715 Fe2+ + 0.007808 Iron (Fe3+) + 0.26316 L-Glutamine + 0.26316 L-Glutamate + 0.612638 Glycine + 0.215096 GTP + 48.6015 H2O + 0.094738 L-Histidine + 0.290529 L-Isoleucine + 0.195193 Potassium + 0.450531 L-Leucine + 0.343161 L-Lysine + 0.153686 L-Methionine + 0.008675 Magnesium + 0.000223 5,10-Methylenetetrahydrofolate + 0.000691 Manganese + 0.0001 Menaquinol 8 + 0.001831 Nicotinamide adenine dinucleotide + 0.000447 Nicotinamide adenine dinucleotide phosphate + 0.185265 L-Phenylalanine + 0.221055 L-Proline + 0.000223 Pyridoxal 5'-phosphate + 0.000223 Riboflavin C17H20N4O6 + 0.215792 L-Serine + 0.004338 Sulfate + 0.000223 5,6,7,8-Tetrahydrofolate + 0.000223 Thiamine diphosphate + 0.253687 L-Threonine + 0.056843 L-Tryptophan + 0.137896 L-Tyrosine + 0.1 Undecaprenyl-diphospho-N-acetylmuramoyl-(N-acetylglucosamine)-L-ala-D-glu-meso-2,6-diaminopimeloyl-D-ala-D-ala + 0.144104 UTP + 0.423162 L-Valine + 0.000341 Zinc => 53.95 ADP + 53.95 H+ + 53.9457 Phosphate + 0.773903 Diphosphate